One subsystem of AC (cumbof/muODE), a genome-scale metabolic model of an organism or community that the file does not name: 22 reactions and 1 gene.

reaction | equation | compartment | EC | gene rule | PMID
Succinyl-CoA:acetyl-CoA C-acyltransferase | CoA + 3-Oxoadipyl-CoA → Acetyl-CoA + Succinyl-CoA | cytosol | 2.3.1.16, 2.3.1.9 | CP102254_1_2108 | -
Acetyl-CoA:acetyl-CoA C-acetyltransferase | 2 Acetyl-CoA ⇌ CoA + Acetoacetyl-CoA | cytosol | 2.3.1.16, 2.3.1.9 | CP102254_1_2108 | -
acetyl-CoA:propanoyl-CoA 2-C-acetyltransferase | Acetyl-CoA + Propionyl-CoA ⇌ CoA + 2-Methylacetoacetyl-CoA | cytosol | 2.3.1.16, 2.3.1.9 | CP102254_1_2108 | -
butanoyl-CoA:acetyl-CoA C-butanoyltransferase | Acetyl-CoA + Butyryl-CoA ⇌ CoA + 3-Oxohexanoyl-CoA | cytosol | 2.3.1.16, 2.3.1.9 | CP102254_1_2108 | -
Octanoyl-CoA:acetyl-CoA C-acyltransferase | Acetyl-CoA + Octanoyl-CoA ⇌ CoA + 3-Oxodecanoyl-CoA | cytosol | 2.3.1.16, 2.3.1.9 | CP102254_1_2108 | -
myristoyl-CoA:acetylCoA C-myristoyltransferase | Acetyl-CoA + Myristoyl-CoA ⇌ CoA + 3-Oxopalmitoyl-CoA | cytosol | 2.3.1.16, 2.3.1.9 | CP102254_1_2108 | -
Decanoyl-CoA:acetyl-CoA C-acyltransferase | Acetyl-CoA + Decanoyl-CoA ⇌ CoA + 3-Oxododecanoyl-CoA | cytosol | 2.3.1.16, 2.3.1.9 | CP102254_1_2108 | -
Hexanoyl-CoA:acetyl-CoA C-acyltransferase | Acetyl-CoA + Hexanoyl-CoA ⇌ CoA + 3-Oxooctanoyl-CoA | cytosol | 2.3.1.16, 2.3.1.9 | CP102254_1_2108 | -
rxn03796 | CoA + Benzoyl acetyl-CoA ⇌ H+ + Acetyl-CoA + Benzoyl-CoA | cytosol | 2.3.1.16, 2.3.1.9 | CP102254_1_2108 | -
Acyl-CoA:acetyl-CoA C-acyltransferase | Acetyl-CoA + Acyl-CoA ⇌ CoA + 3-Oxoacyl-CoA | cytosol | 2.3.1.16, 2.3.1.9 | CP102254_1_2108 | -
Lauroyl-CoA:acetyl-CoA C-acyltransferase | Acetyl-CoA + Lauroyl-CoA ⇌ CoA + 3-Oxotetradecanoyl-CoA | cytosol | 2.3.1.16, 2.3.1.9 | CP102254_1_2108 | -
rxn07681 | Acetyl-CoA + OPC6-CoA ⇌ CoA + 3-Oxo-OPC8-CoA | cytosol | 2.3.1.16, 2.3.1.9 | CP102254_1_2108 | -
rxn07685 | Acetyl-CoA + OPC4-CoA ⇌ CoA + 3-Oxo-OPC6-CoA | cytosol | 2.3.1.16, 2.3.1.9 | CP102254_1_2108 | -
rxn07689 | Acetyl-CoA + (+)-7-Isojasmonic acid CoA ⇌ CoA + 3-Oxo-OPC4-CoA | cytosol | 2.3.1.16, 2.3.1.9 | CP102254_1_2108 | -
rxn07727 | Acetyl-CoA + (4Z,7Z,10Z,13Z,16Z,19Z)-Docosahexaenoyl-CoA ⇌ CoA + (6Z,9Z,12Z,15Z,18Z,21Z)-3-Oxotetracosahexa-6,9,12,15,18,21-enoyl-CoA | cytosol | 2.3.1.16, 2.3.1.9 | CP102254_1_2108 | -
rxn07743 | Acetyl-CoA + (4Z,7Z,10Z,13Z,16Z)-Docosapentaenoyl-CoA ⇌ CoA + (6Z,9Z,12Z,15Z,18Z)-3-Oxotetracosapenta-6,9,12,15,18-enoyl-CoA | cytosol | 2.3.1.16, 2.3.1.9 | CP102254_1_2108 | -
7-methyl-3-oxo-6-octenoyl-CoA:acetyl-CoA C-acyltransferase | CoA + 7-Methyl-3-oxo-6-octenoyl-CoA ⇌ Acetyl-CoA + 5-Methylhex-4-enoyl-CoA | cytosol | 2.3.1.16, 2.3.1.9 | CP102254_1_2108 | -
3-methylcrotonyl-CoA:acetyl-CoA C-acyltransferase | CoA + 5-Methyl-3-oxo-4-hexenoyl-CoA ⇌ H+ + Acetyl-CoA + Dimethylacryloyl-CoA | cytosol | 2.3.1.16, 2.3.1.9 | CP102254_1_2108 | -
Isopentenyl-diphosphate delta3-delta2-isomerase | Isopentenyldiphosphate ⇌ DMAPP | cytosol | 5.3.3.2 | - | -
acetyl-CoA C-acyltransferase, putative / 3-ketoacyl-CoA thiolase, putative | CoA + 3alpha,7alpha-Dihydroxy-5beta-24-oxocholestanoyl-CoA → Propionyl-CoA + Chenodeoxyglycocholoyl-CoA | cytosol | 2.3.1.16, 2.3.1.9 | CP102254_1_2108 | -
3-ketoacyl-CoA thiolase | CoA + 3-Oxostearoyl-CoA → H+ + Acetyl-CoA + Palmitoyl-CoA | cytosol | 2.3.1.16, 2.3.1.9 | CP102254_1_2108 | -
Isopentenyl phosphate isomerase | Isopentenyl phosphate ⇌ DMAP | cytosol | 5.3.3.2 | - | -

Subsystem: mevalonate pathway II (archaea)